One subsystem of AGORA2 Streptococcus agalactiae ILRI112, a genome-scale metabolic model of Streptococcus agalactiae ILRI112, version 2.01: 9 reactions and 9 genes.

- 5-amino-1-(5-phospho-D-ribosyl)imidazole-4-carboxylate + H+ => 5-amino-1-(5-phospho-D-ribosyl)imidazole + CO2 in the cytosol. 5aizc decarboxylase (EC 4.1.1.21), encoded by (SAIL_810 and SAIL_800) or SAIL_810 or SAIL_800.
- Adenosine + H2O + H+ => Inosine + Ammonium in the cytosol. Adenosine Deaminase (EC 3.5.4.4), encoded by SAIL_6590.
- Inosine + phosphate <=> Hypoxanthine + alpha-D-Ribose 1-phosphate in the cytosol. Purine-Nucleoside Phosphorylase (Inosine) (EC 2.4.2.1, 2.4.2.15), encoded by SAIL_12960 or SAIL_12980.
- Deoxyinosine + phosphate <=> 2-Deoxy-D-ribose 1-phosphate + Hypoxanthine in the cytosol. Purine-Nucleoside Phosphorylase (Deoxyinosine) (EC 2.4.2.1, 2.4.2.4), encoded by SAIL_12980 or SAIL_12960.
- 2-deoxyadenosine + phosphate <=> 2-Deoxy-D-ribose 1-phosphate + Adenine in the cytosol. Purine-Nucleoside Phosphorylase (Deoxyadenosine) (EC 2.4.2.1), encoded by SAIL_12960 or SAIL_12980.
- Deoxyguanosine + phosphate <=> 2-Deoxy-D-ribose 1-phosphate + Guanine in the cytosol. Purine-Nucleoside Phosphorylase (Deoxyguanosine) (EC 2.4.2.1, 2.4.2.4), encoded by SAIL_12980 or SAIL_12960.
- Guanosine + phosphate <=> Guanine + alpha-D-Ribose 1-phosphate in the cytosol. Purine-Nucleoside Phosphorylase (Guanosine) (EC 2.4.2.1, 2.4.2.15), encoded by SAIL_12980 or SAIL_12960.
- H2O + IMP => Inosine + phosphate in the cytosol. 5-Nucleotidase (IMP) (EC 3.1.3.5, 3.1.3.99), encoded by SAIL_13790 or SAIL_13800.
- 5-Phospho-alpha-D-ribose 1-diphosphate + Xanthine => Diphosphate + Xanthosine 5-phosphate in the cytosol. xanthine phosphoribosyltransferase (EC 2.4.2.22, 2.4.2.8), encoded by SAIL_140 or SAIL_11980.

Genes: SAIL_810, SAIL_800, SAIL_6590, SAIL_13790, SAIL_13800, SAIL_12960, SAIL_12980, SAIL_140, SAIL_11980

Subsystem: Purine catabolism